A KEGG organism pathway
Organism: Mycobacterium tuberculosis CCDC5079 (Prokaryotes > Bacteria > Actinomycetota > Mycobacterium)
Projected from a reference pathway through KEGG orthologs, so not all of it need apply to this organism.

## Reaction sequence 1
1) alpha-D-Glucose => alpha-D-Glucose 6-phosphate. ATP + alpha-D-Glucose <=> ADP + alpha-D-Glucose 6-phosphate (R01786, EC 2.7.1.2). Catalysed by glucokinase: CFBS_0682. Alternatively: Polyphosphate + alpha-D-Glucose <=> Polyphosphate + alpha-D-Glucose 6-phosphate (R02189, EC 2.7.1.63). Catalysed by polyphosphate glucokinase: ppgK (CFBS_2854).
2) alpha-D-Glucose 6-phosphate <=> D-Fructose 6-phosphate (R13199, EC 5.3.1.9). Catalysed by glucose-6-phosphate isomerase: pgi (CFBS_0994).
3) D-Fructose 6-phosphate => D-Fructose 1,6-bisphosphate. ATP + D-Fructose 6-phosphate <=> ADP + D-Fructose 1,6-bisphosphate (R00756, EC 2.7.1.11). Catalysed by 6-phosphofructokinase 2: pfkB (CFBS_2149); ATP-dependent phosphofructokinase / diphosphate-dependent phosphofructokinase: pfkA (CFBS_3175).
4) D-Fructose 1,6-bisphosphate <=> Glycerone phosphate + D-Glyceraldehyde 3-phosphate (R01068, EC 4.1.2.13). Catalysed by fructose-bisphosphate aldolase, class II: fba (CFBS_0379).
5) Glycerone phosphate <=> D-Glyceraldehyde 3-phosphate. D-Glyceraldehyde 3-phosphate <=> Glycerone phosphate (R01015, EC 5.3.1.1). Catalysed by triosephosphate isomerase (TIM): tpiA (CFBS_1528).
6) D-Glyceraldehyde 3-phosphate <=> 3-Phospho-D-glyceroyl phosphate. D-Glyceraldehyde 3-phosphate + Orthophosphate + NAD+ <=> 3-Phospho-D-glyceroyl phosphate + NADH + H+ (R01061, EC 1.2.1.12). Catalysed by glyceraldehyde 3-phosphate dehydrogenase (phosphorylating): gap (CFBS_1526).
7) 3-Phospho-D-glyceroyl phosphate <=> 3-Phospho-D-glycerate. ATP + 3-Phospho-D-glycerate <=> ADP + 3-Phospho-D-glyceroyl phosphate (R01512, EC 2.7.2.3). Catalysed by phosphoglycerate kinase: pgk (CFBS_1527).
8) 3-Phospho-D-glycerate <=> 2-Phospho-D-glycerate. 2-Phospho-D-glycerate <=> 3-Phospho-D-glycerate (R01518, EC 5.4.2.11). Catalysed by 2,3-bisphosphoglycerate-dependent phosphoglycerate mutase: gpm1 (CFBS_0509).
9) 2-Phospho-D-glycerate <=> Phosphoenolpyruvate. 2-Phospho-D-glycerate <=> Phosphoenolpyruvate + H2O (R00658, EC 4.2.1.11). Catalysed by enolase 1/2/3: CFBS_1077.
10) Phosphoenolpyruvate => Pyruvate. ATP + Pyruvate <=> ADP + Phosphoenolpyruvate (R00200, EC 2.7.1.40). Catalysed by pyruvate kinase: pykA (CFBS_1706).

## Reaction sequence 2
1) Oxaloacetate => Phosphoenolpyruvate. GTP + Oxaloacetate <=> GDP + Phosphoenolpyruvate + CO2 (R00431, EC 4.1.1.32). Catalysed by phosphoenolpyruvate carboxykinase (GTP): pckA (CFBS_0227). Alternatively: ITP + Oxaloacetate <=> IDP + Phosphoenolpyruvate + CO2 (R00726, EC 4.1.1.32). Catalysed by phosphoenolpyruvate carboxykinase (GTP): pckA.
2) Phosphoenolpyruvate <=> 2-Phospho-D-glycerate. Reaction R00658 (CFBS_1077), as in step 9 of reaction sequence 1.
3) 2-Phospho-D-glycerate <=> 3-Phospho-D-glycerate. Reaction R01518 (gpm1), as in step 8 of reaction sequence 1.
4) 3-Phospho-D-glycerate <=> 3-Phospho-D-glyceroyl phosphate. Reaction R01512 (pgk), as in step 7 of reaction sequence 1.
5) 3-Phospho-D-glyceroyl phosphate <=> D-Glyceraldehyde 3-phosphate. Reaction R01061 (gap), as in step 6 of reaction sequence 1.
6) D-Glyceraldehyde 3-phosphate <=> Glycerone phosphate. Reaction R01015 (tpiA), as in step 5 of reaction sequence 1.
7) Glycerone phosphate + D-Glyceraldehyde 3-phosphate <=> D-Fructose 1,6-bisphosphate. Reaction R01068 (fba), as in step 4 of reaction sequence 1.
8) D-Fructose 1,6-bisphosphate => D-Fructose 6-phosphate. D-Fructose 1,6-bisphosphate + H2O <=> D-Fructose 6-phosphate + Orthophosphate (R00762, EC 3.1.3.11). Catalysed by fructose-1,6-bisphosphatase II: glpX (CFBS_1167).

## Reaction sequence 3
1) Pyruvate + Thiamin diphosphate => 2-(alpha-Hydroxyethyl)thiamine diphosphate. Pyruvate + Thiamin diphosphate <=> 2-(alpha-Hydroxyethyl)thiamine diphosphate + CO2 (R00014, EC 1.2.4.1). Catalysed by pyruvate dehydrogenase E1 component: aceE (CFBS_2373).
2) 2-(alpha-Hydroxyethyl)thiamine diphosphate + Enzyme N6-(lipoyl)lysine <=> [Dihydrolipoyllysine-residue acetyltransferase] S-acetyldihydrolipoyllysine + Thiamin diphosphate (R03270, EC 1.2.4.1). Catalysed by pyruvate dehydrogenase E1 component: aceE.
3) [Dihydrolipoyllysine-residue acetyltransferase] S-acetyldihydrolipoyllysine <=> Acetyl-CoA + Enzyme N6-(dihydrolipoyl)lysine. Acetyl-CoA + Enzyme N6-(dihydrolipoyl)lysine <=> CoA + [Dihydrolipoyllysine-residue acetyltransferase] S-acetyldihydrolipoyllysine (R02569, EC 2.3.1.12). Catalysed by pyruvate dehydrogenase E2 component (dihydrolipoyllysine-residue acetyltransferase): dlaT (CFBS_2344).
- Alternative to steps 1-3: Pyruvate => Acetyl-CoA. Pyruvate + CoA + NAD+ <=> Acetyl-CoA + CO2 + NADH + H+ (R00209, EC 1.2.1.104). Catalysed by pyruvate dehydrogenase E1 component: aceE; dihydrolipoyl dehydrogenase: lpd (CFBS_0480); pyruvate dehydrogenase E2 component (dihydrolipoyllysine-residue acetyltransferase): dlaT. Alternatively: 2 Reduced ferredoxin + Acetyl-CoA + CO2 + 2 H+ <=> 2 Oxidized ferredoxin + Pyruvate + CoA (R01196, EC 1.2.7.11). Catalysed by 2-oxoglutarate/2-oxoacid ferredoxin oxidoreductase subunit alpha: CFBS_2601; 2-oxoglutarate/2-oxoacid ferredoxin oxidoreductase subunit beta: CFBS_2600.
4) Enzyme N6-(dihydrolipoyl)lysine <=> Enzyme N6-(lipoyl)lysine. Enzyme N6-(dihydrolipoyl)lysine + NAD+ <=> Enzyme N6-(lipoyl)lysine + NADH + H+ (R07618, EC 1.8.1.4). Catalysed by dihydrolipoyl dehydrogenase: lpd.

## Further reactions
- beta-D-Glucose => beta-D-Glucose 6-phosphate. ATP + beta-D-Glucose <=> ADP + beta-D-Glucose 6-phosphate (R01600, EC 2.7.1.2). Catalysed by glucokinase: CFBS_0682.
- beta-D-Glucose => beta-D-Glucose 6-phosphate. Polyphosphate + beta-D-Glucose <=> Polyphosphate + beta-D-Glucose 6-phosphate (R02187, EC 2.7.1.63). Catalysed by polyphosphate glucokinase: ppgK.
- alpha-D-Glucose 6-phosphate <=> beta-D-Glucose 6-phosphate (R02739, EC 5.3.1.9). Catalysed by glucose-6-phosphate isomerase: pgi.
- alpha-D-Glucose 6-phosphate <=> beta-D-Fructose 6-phosphate (R02740, EC 5.3.1.9). Catalysed by glucose-6-phosphate isomerase: pgi.
- D-Fructose 6-phosphate <=> D-Fructose 1,6-bisphosphate. Diphosphate + D-Fructose 6-phosphate <=> Orthophosphate + D-Fructose 1,6-bisphosphate (R00764, EC 2.7.1.90). Catalysed by ATP-dependent phosphofructokinase / diphosphate-dependent phosphofructokinase: pfkA.
- Pyruvate <=> Phosphoenolpyruvate. ATP + Pyruvate + Orthophosphate <=> AMP + Phosphoenolpyruvate + Diphosphate (R00206, EC 2.7.9.1). Catalysed by pyruvate, orthophosphate dikinase: ppdK (CFBS_1195).
- Acetate => Acetyl-CoA. ATP + Acetate + CoA <=> AMP + Diphosphate + Acetyl-CoA (R00235, EC 6.2.1.1). Catalysed by acetyl-CoA synthetase: acs (CFBS_3886).
- Acetaldehyde <=> Acetate. Acetaldehyde + NAD+ + H2O <=> Acetate + NADH + H+ (R00710, EC 1.2.1.3). Catalysed by aldehyde dehydrogenase (NAD+): CFBS_0239, CFBS_0158, aldA (CFBS_0807).
- Acetaldehyde <=> Acetate. Acetaldehyde + NADP+ + H2O <=> Acetate + NADPH + H+ (R00711, EC 1.2.1.-). Catalysed by aldehyde dehydrogenase: CFBS_0476.
- Ethanol <=> Acetaldehyde. Ethanol + NADP+ <=> Acetaldehyde + NADPH + H+ (R00746, EC 1.1.1.2). Catalysed by alcohol dehydrogenase (NADP+): adhC (CFBS_3213).
- Ethanol <=> Acetaldehyde. Ethanol + NAD+ <=> Acetaldehyde + NADH + H+ (R00754, EC 1.1.1.1). Catalysed by alcohol dehydrogenase: adh (CFBS_1631); S-(hydroxymethyl)glutathione dehydrogenase / alcohol dehydrogenase: adhB (CFBS_0800); alcohol dehydrogenase, propanol-preferring: adhA (CFBS_1954).
- D-Glucose 1-phosphate <=> alpha-D-Glucose 6-phosphate (R00959, EC 5.4.2.2). Catalysed by phosphoglucomutase: pgmA (CFBS_3236).

Name of this pathway: Glycolysis / Gluconeogenesis - Mycobacterium tuberculosis CCDC5079
KEGG pathway mtur00010
Class: Metabolism > Carbohydrate metabolism

Glycolysis is the process of converting glucose into pyruvate and generating small amounts of ATP (energy) and NADH (reducing power). It is a central pathway that produces important precursor metabolites: six-carbon compounds of glucose-6P and fructose-6P and three-carbon compounds of glycerone-P, glyceraldehyde-3P, glycerate-3P, phosphoenolpyruvate, and pyruvate. Acetyl-CoA, another important precursor metabolite, is produced by oxidative decarboxylation of pyruvate. When the enzyme genes of this pathway are examined in completely sequenced genomes, the reaction steps of three-carbon compounds from glycerone-P to pyruvate form a conserved core module, which is found in almost all organisms and which sometimes contains operon structures in bacterial genomes. Gluconeogenesis is a synthesis pathway of glucose from noncarbohydrate precursors. It is essentially a reversal of glycolysis with minor variations of alternative paths.

## Modules complete in this genome
- Glycolysis, core module involving three-carbon compounds (M00002)
- Gluconeogenesis, oxaloacetate => fructose-6P (M00003)
- Glycolysis (Embden-Meyerhof pathway), glucose => pyruvate (M00001)
- Pyruvate oxidation, pyruvate => acetyl-CoA (M00307)
